AGORA2 Aliivibrio fischeri ES114: Tetrahydrobiopterin metabolism
Organism: Aliivibrio fischeri ES114
3 reactions and 3 genes.

reaction | equation | compartment | EC | gene rule | PMID
DHPR: 6, 7-Dihydropteridine Reductase | 6,7-dihydrobiopterin + proton + Nicotinamide adenine dinucleotide - reduced -> Nicotinamide adenine dinucleotide + 5,6,7,8-tetrahydrobiopterin | cytosol | 1.5.1.34 | Aliivibrio_fischeri_ES114__.RAST.CDS.2737 or Aliivibrio_fischeri_ES114__.RAST.CDS.3328 | -
GTPCI: GTP Cyclohydrolase I | GTP + Water -> 7,8-dihydroneopterin 3-triphosphate(4-) + Formate + proton | cytosol | 3.5.4.16 | Aliivibrio_fischeri_ES114__.RAST.CDS.1642 | -
r0398: NADPH:6, 7-Dihydropteridine Oxidoreductase Ec:1.5.1.34 | 6,7-dihydrobiopterin + proton + Nicotinamide adenine dinucleotide phosphate - reduced -> Nicotinamide adenine dinucleotide phosphate + 5,6,7,8-tetrahydrobiopterin | cytosol | - | Aliivibrio_fischeri_ES114__.RAST.CDS.2737 or Aliivibrio_fischeri_ES114__.RAST.CDS.3328 | -

Genes: Aliivibrio_fischeri_ES114__.RAST.CDS.2737, Aliivibrio_fischeri_ES114__.RAST.CDS.3328, Aliivibrio_fischeri_ES114__.RAST.CDS.1642